Nucleotide Metabolism in Veillonella sp.
Subsystem of Veillonella sp. 6_1_27 (cgj-tang/MAMBO_MCMC_run), a genome-scale metabolic model of Veillonella sp.. It holds 3 reactions and 3 genes.
The model file names no subsystems; reactions are grouped by the subsystem or pathway that their identifiers have in BiGG, VMH, KEGG or MetaCyc, so a group may be only a fragment of its pathway.

reaction | equation | compartment | EC | gene rule | PMID
adenylate kinase (Inorganic triphosphate) | AMP + triphosphate(5-) <=> ADP + Diphosphate | cytosol | 2.7.4.3 | 0000000.0.peg.1260 | -
Phosphoribosylaminoimidazole carboxylase | 5-amino-1-(5-phospho-D-ribosyl)imidazole + ATP + Bicarbonate => 5-amino-1-(5-phospho-D-ribosyl)imidazole-4-carboxylate + ADP + H+ + phosphate | cytosol | 4.1.1.21 | 450749.3.peg.1441 | -
CTP synthase (NH3) | ATP + Ammonium + UTP => ADP + CTP + 2 H+ + phosphate | cytosol | 6.3.4.2 | 0000000.0.peg.1155 | -